Organism: Homo sapiens
Category: Metabolic

## Summary
A triglyceride (TG, triacylglycerol, TAG, or triacylglyceride) is an ester derived from glycerol and three fatty acids. Triglycerides are the main constituents of body fat in humans and other animals, as well as vegetable fat. They are also present in the blood to enable the bidirectional transference of adipose fat and blood glucose from the liver, and are a major component of human skin oils. (Wikipedia) De novo biosynthesis of triglycerides is also known as the phosphatidic acid pathway, and it is mainly associated with the liver and adipose tissue. All membrane-localized enzymes are coloured dark green in the image. First, dihydroxyacetone phosphate (or glycerone phosphate) from glycolysis is used by the cytosolic enzyme glycerol-3-phosphate dehydrogenase [NAD(+)] to synthesize sn-glycerol 3-phosphate. Second, the mitochondrial outer membrane enzyme glycerol-3-phosphate acyltransferase esterifies an acyl-group to the sn-1 position of sn-glycerol 3-phosphate to form 1-acyl-sn-glycerol 3-phosphate (lysophosphatidic acid or LPA). The next three steps are localized to the endoplasmic reticulum membrane. The enzyme 1-acyl-sn-glycerol-3-phosphate acyltransferase converts LPA into phosphatidic acid (1,2-diacyl-sn-glycerol 3-phosphate) by esterifying an acyl-group to the sn-2 position of the glycerol backbone. Next, magnesium-dependent phosphatidate phosphatase catalyzes the conversion of phosphatidic acid into diacylglycerol. Last, the enzyme diacylglycerol O-acyltransferase synthesizes triacylglycerol from diacylglycerol and a fatty acyl-CoA.

## Proteins
Glycerol-3-phosphate acyltransferase 1, mitochondrial (GPAM, Q9HCL2); Glycerol-3-phosphate dehydrogenase [NAD(+)], cytoplasmic (GPD1, P21695); 1-acyl-sn-glycerol-3-phosphate acyltransferase alpha (AGPAT1, Q99943); Diacylglycerol O-acyltransferase 1 (DGAT1, O75907); Phosphatidate phosphatase LPIN1 (LPIN1, Q14693)

## Metabolites
Coenzyme A; DG(20:4(8Z,11Z,14Z,17Z)/20:4(8Z,11Z,14Z,17Z)/0:0); Dihydroxyacetone phosphate; Eicosatetraenoyl-CoA; Glycerol 3-phosphate; Hydrogen Ion; LPA(20:4(8Z,11Z,14Z,17Z)/0:0); NAD; NADH; PA(20:4(8Z,11Z,14Z,17Z)/20:4(8Z,11Z,14Z,17Z)); Phosphate; TG(20:4(8Z,11Z,14Z,17Z)/20:4(8Z,11Z,14Z,17Z)/20:4(8Z,11Z,14Z,17Z)); Water

## Reactions
1. NADH + Dihydroxyacetone phosphate + Hydrogen Ion => NAD + Glycerol 3-phosphate; catalysed by Glycerol-3-phosphate dehydrogenase [NAD(+)], cytoplasmic (GPD1)
2. Eicosatetraenoyl-CoA + Glycerol 3-phosphate => Coenzyme A + LPA(20:4(8Z,11Z,14Z,17Z)/0:0); catalysed by Glycerol-3-phosphate acyltransferase 1, mitochondrial (GPAM)
3. LPA(20:4(8Z,11Z,14Z,17Z)/0:0) + Eicosatetraenoyl-CoA => Coenzyme A + PA(20:4(8Z,11Z,14Z,17Z)/20:4(8Z,11Z,14Z,17Z)); catalysed by 1-acyl-sn-glycerol-3-phosphate acyltransferase alpha (AGPAT1)
4. Water + PA(20:4(8Z,11Z,14Z,17Z)/20:4(8Z,11Z,14Z,17Z)) => DG(20:4(8Z,11Z,14Z,17Z)/20:4(8Z,11Z,14Z,17Z)/0:0) + Phosphate; catalysed by Phosphatidate phosphatase LPIN1 (LPIN1)
5. DG(20:4(8Z,11Z,14Z,17Z)/20:4(8Z,11Z,14Z,17Z)/0:0) + Eicosatetraenoyl-CoA => Coenzyme A + TG(20:4(8Z,11Z,14Z,17Z)/20:4(8Z,11Z,14Z,17Z)/20:4(8Z,11Z,14Z,17Z)); catalysed by Diacylglycerol O-acyltransferase 1 (DGAT1)

## Linked pathways
Glycolysis via Dihydroxyacetone phosphate

## References
PMID 18238778, PMID 21873652, PMID 16214399, PMID 8944226, PMID 24549054, PMID 7772607, PMID 14702039, PMID 17974005

Pathway: De Novo Triacylglycerol Biosynthesis TG(20:4(8Z,11Z,14Z,17Z)/20:4(8Z,11Z,14Z,17Z)/20:4(8Z,11Z,14Z,17Z)) (SMP0025995, PW026870)